One subsystem of AB141P03 (joshamilton/Hamilton_acI_2017), a genome-scale metabolic model of an organism or community that the file does not name: 5 reactions and 3 genes.
The model file names no subsystems; reactions are grouped by the subsystem or pathway that their identifiers have in BiGG, VMH, KEGG or MetaCyc, so a group may be only a fragment of its pathway.

reaction | equation | compartment | EC | gene rule | PMID
5-methyltetrahydrofolate:NADP+ oxidoreductase | 5-Methyltetrahydrofolate <-> 5-10-Methylenetetrahydrofolate | cytosol | 1.5.1.20 | AB141P03_CDS_1367 | -
5-methyltetrahydrofolate:NAD+ oxidoreductase | 5-Methyltetrahydrofolate <-> 5-10-Methylenetetrahydrofolate | cytosol | 1.5.1.20 | AB141P03_CDS_1367 | -
5,10-methylenetetrahydrofolate:NADP+ oxidoreductase | 5-10-Methylenetetrahydrofolate <-> 5-10-Methenyltetrahydrofolate | cytosol | 1.5.1.5 | AB141P03_CDS_1106 and AB141P03_CDS_1106 | -
5,10-Methenyltetrahydrofolate 5-hydrolase(decyclizing) | 5-10-Methenyltetrahydrofolate <-> 10-Formyltetrahydrofolate | cytosol | 3.5.4.9 | AB141P03_CDS_1106 and AB141P03_CDS_1106 | -
5-Formyltetrahydrofolate cyclo-ligase (ADP-forming) | 5-Formyltetrahydrofolate -> 5-10-Methenyltetrahydrofolate | cytosol | 6.3.3.2 | AB141P03_CDS_714 | -

Genes: AB141P03_CDS_1367, AB141P03_CDS_1106, AB141P03_CDS_714

Subsystem: One carbon pool by folate